BV (cumbof/muODE): dimethyl sulfide biosynthesis from methionine
Organism: an organism or community that the file does not name
4 reactions and 5 genes.

1. L-methionine methanethiol-lyase (deaminating;2-oxobutanoate-forming) (rxn00456_c0), EC 4.4.1.11
   H2O + L-Methionine → NH3 + MTTL + 2-Oxobutyrate  (cytosol)
   Genes: CP000139_1_2738 or CP000139_1_784
   KEGG R00654; MetaNetX MNXR101474

2. Selenomethionine methanethiol-lyase (deaminating) (rxn03263_c0), EC 4.4.1.1, 4.4.1.28
   H2O + Selenomethionine ⇌ NH3 + 2-Oxobutyrate + Methaneselenol  (cytosol)
   Genes: CP000139_1_2086 or CP000139_1_2109 or CP000139_1_2738 or CP000139_1_4205 or CP000139_1_784
   KEGG R04770; MetaNetX MNXR109104

3. L-methionine methanethiol-lyase (rxn14359_c0), EC 4.4.1.11
   L-Methionine ⇌ MTTL + 2-Aminobut-2-enoate  (cytosol)
   Genes: CP000139_1_2738 or CP000139_1_784
   KEGG R08635; MetaNetX MNXR112155

4. 2-Aminobut-2-enoate aminohydrolase (spontaneous) (rxn14167_c0), EC 4.4.1.1, 4.4.1.28
   H2O + 2-Aminobut-2-enoate → NH3 + 2-Oxobutyrate  (cytosol)
   Genes: CP000139_1_2086 or CP000139_1_2109 or CP000139_1_2738 or CP000139_1_4205 or CP000139_1_784
   KEGG R08637; MetaNetX MNXR112157